One subsystem of blankName (saracardoso/Metabolic_Models), a genome-scale metabolic model of Homo sapiens: 4034 reactions and 586 genes (part 15 of 21).

- ATP [cytosol] + H2O [cytosol] + 8-Dehydrocholesterol [cytosol] -> ADP [cytosol] + H+ [cytosol] + Pi [cytosol] + 8-Dehydrocholesterol [extracellular]. Active Transport of 8-Dehydrocholesterol, no gene assigned. Closed in the default model.
- 8-Dehydrocholesterol [cytosol] -> 8-Dehydrocholesterol [extracellular]. Transport of 8-Dehydrocholesterol, Diffusion, no gene assigned. Closed in the default model.
- N-acetyl-L-alanine [cytosol] -> N-acetyl-L-alanine [extracellular]. Transport of Acetyl-Alanine, no gene assigned. Closed in the default model.
- N-acetyl-L-asparagine [cytosol] -> N-acetyl-L-asparagine [extracellular]. Transport of N-Acetyl-L-Asparagine, no gene assigned. Closed in the default model.
- beta-hydroxy-beta-methylbutyrate [cytosol] <-> beta-hydroxy-beta-methylbutyrate [extracellular]. Transport for Beta-Hydroxy-Beta-Methylbutyrate, no gene assigned.
- 6-trans-LTB4 [cytosol] + ATP [cytosol] + H2O [cytosol] -> ADP [cytosol] + H+ [cytosol] + Pi [cytosol] + 6-trans-LTB4 [extracellular]. Transport of 6-Trans-Leukotriene B4, Active Transport, no gene assigned. PMID 7966417.
- ATP [cytosol] + H2O [cytosol] + Cis,Cis-11,14-Eicosadienoic Acid [cytosol] -> ADP [cytosol] + H+ [cytosol] + Pi [cytosol] + Cis,Cis-11,14-Eicosadienoic Acid [extracellular]. Transport of Cis, Cis-11, 14-Eicosadienoyl Coenzyme A, Active Transport, no gene assigned. PMID 24653705, 9831619, 5555776, 23104810. Closed in the default model.
- Cis,Cis-11,14-Eicosadienoic Acid [cytosol] <-> Cis,Cis-11,14-Eicosadienoic Acid [extracellular]. Transport of Cis, Cis-11, 14-Eicosadienoyl Coenzyme A, Diffusion, no gene assigned.
- androsterone sulfate [cytosol] <-> androsterone sulfate [extracellular]. Transport of Androsterone Sulfate, no gene assigned. PMID 20649839, 16317684.
- 5,12,20-TriHETE [cytosol] + ATP [cytosol] + H2O [cytosol] -> ADP [cytosol] + H+ [cytosol] + Pi [cytosol] + 5,12,20-TriHETE [extracellular]. Transport of 5, 12, 20-Trihete, Active Transport, no gene assigned. PMID 7966417. Closed in the default model.
- ATP [cytosol] + H2O [cytosol] + leukotriene B5 [cytosol] -> ADP [cytosol] + H+ [cytosol] + Pi [cytosol] + leukotriene B5 [extracellular]. Transport of Leukotriene B5, Active Transport, no gene assigned. PMID 7966417.
- cortisone [endoplasmic reticulum] -> cortisone [cytosol]. Intracellular Transport of Cortisone, no gene assigned. PMID 20649839, 16317684. Closed in the default model.
- cortisone [cytosol] <-> cortisone [extracellular]. Extracellular Transport of Cortisone, no gene assigned. PMID 20649839, 16317684.
- ATP [cytosol] + H2O [cytosol] + Dodecanedioic Acid [cytosol] -> ADP [cytosol] + H+ [cytosol] + Pi [cytosol] + Dodecanedioic Acid [extracellular]. Transport of Dodecanedioic Acid by FATP, no gene assigned. PMID 24653705, 9831619, 5555776, 23104810. Closed in the default model.
- Dodecanedioic Acid [cytosol] <-> Dodecanedioic Acid [extracellular]. Transport of Dodecanedioic Acid by Diffusion, no gene assigned.
- N-formimino-L-glutamate [cytosol] -> N-formimino-L-glutamate [extracellular]. Transport of N-Formimidoyl-L-Glutamate, no gene assigned. Closed in the default model.
- galactitol [cytosol] <-> galactitol [extracellular]. Transport of Galactitol, no gene assigned.
- 2 H+ [cytosol] + Glycerol 2-Phosphate [cytosol] -> 2 H+ [extracellular] + Glycerol 2-Phosphate [extracellular]. Transport of Glycerol-2-Phosphate, no gene assigned. Closed in the default model.
- methylmalonate [cytosol] + Pi [extracellular] -> Pi [cytosol] + methylmalonate [extracellular]. Transport of Methylmalonate, Antiport with Phsophate, no gene assigned. PMID 18213522. Closed in the default model.
- ATP [cytosol] + H2O [cytosol] + Hexadecanediocacid [cytosol] -> ADP [cytosol] + H+ [cytosol] + Pi [cytosol] + Hexadecanediocacid [extracellular]. Transport of Hexadecanediocacid by FATP, no gene assigned. PMID 24653705, 9831619, 5555776, 23104810. Closed in the default model.
- Hexadecanediocacid [cytosol] <-> Hexadecanediocacid [extracellular]. Transport of Hexadecanediocacid by Diffusion, no gene assigned. PMID 10331655, 11478366.
- homogentisate [cytosol] <-> homogentisate [extracellular]. Transport of Homogentisate, no gene assigned.
- Homocitrulline [cytosol] <-> Homocitrulline [extracellular]. Transport of Homocitrulline, no gene assigned.
- H+ [extracellular] + 3-(3-Hydroxy-Phenyl)Propionate [extracellular] <-> H+ [cytosol] + 3-(3-Hydroxy-Phenyl)Propionate [cytosol]. 3- (3-Hydroxyphenyl)Propionate Transport via Proton Symport, Reversible into Caco 2 Cells, no gene assigned. PMID 15479001, 12663291, 12739169.
- hexanoyl-CoA [peroxisome] -> hexanoyl-CoA [cytosol]. Transport of Hexanoate, Peroxisome, no gene assigned. Closed in the default model.
- hexanoyl-CoA [cytosol] <-> hexanoyl-CoA [mitochondria]. MAR00169, encoded by DBI.
- hexanoyl-CoA [cytosol] <-> hexanoyl-CoA [extracellular]. Transport of Hexanoate, Cytosol, no gene assigned.
- 20-COOH-LTB4 [cytosol] + ATP [cytosol] + H2O [cytosol] -> ADP [cytosol] + H+ [cytosol] + Pi [cytosol] + 20-COOH-LTB4 [extracellular]. Transport of W-Carboxy Leukotriene B4, Active Transport, no gene assigned. PMID 7966417. Closed in the default model.
- 20-OH-LTB4 [endoplasmic reticulum] + ATP [endoplasmic reticulum] + H2O [endoplasmic reticulum] -> 20-OH-LTB4 [cytosol] + ADP [endoplasmic reticulum] + H+ [endoplasmic reticulum] + Pi [endoplasmic reticulum]. Transport of W-Hydroxyl Leukotriene B4, Intracellular Transport, no gene assigned. PMID 7966417. Closed in the default model.
- 20-OH-LTB4 [cytosol] + ATP [cytosol] + H2O [cytosol] -> ADP [cytosol] + H+ [cytosol] + Pi [cytosol] + 20-OH-LTB4 [extracellular]. Transport of W-Hydroxyl Leukotriene B4, Active Transport, no gene assigned. PMID 7966417. Closed in the default model.
- Na+ [cytosol] + L-pipecolate [cytosol] <-> Na+ [extracellular] + L-pipecolate [extracellular]. Transport of L-Pipecolic Acid by Sodium Symport, Extracellular, no gene assigned. PMID 7464982.
- Na+ [cytosol] + L-pipecolate [cytosol] <-> L-pipecolate [peroxisome] + Na+ [peroxisome]. Transport of L-Pipecolic Acid by Sodium Symport, Intracellular, no gene assigned. PMID 7464982.
- ATP [cytosol] + H2O [cytosol] + lathosterol [cytosol] -> ADP [cytosol] + H+ [cytosol] + Pi [cytosol] + lathosterol [extracellular]. Transport of Lathosterol, Energy Dependant, no gene assigned. Closed in the default model.
- lathosterol [cytosol] <-> lathosterol [extracellular]. Transport of Lathosterol, Diffusion, no gene assigned.
- (R)-mevalonate [cytosol] <-> (R)-mevalonate [extracellular]. Transport of (R)-Mevalonate, no gene assigned. PMID 3643925.
- N-(omega)-hydroxyarginine [cytosol] -> N-(omega)-hydroxyarginine [extracellular]. Transport of N- (Omega)-Hydroxyarginine, Diffusion, no gene assigned. Closed in the default model.
- phenylacetate [cytosol] <-> phenylacetate [extracellular]. Transport of Phenylacetate by Diffusion, no gene assigned.
- L-hydroxylysine [cytosol] <-> L-hydroxylysine [extracellular]. Transport of Erythro-5-Hydroxy-L-Lysinium, Diffusion, no gene assigned.
- 3-phosphoserine [cytosol] <-> 3-phosphoserine [extracellular]. Transport of O-Phospho-L-Serine, Diffusion, no gene assigned.
- saccharopine [cytosol] -> saccharopine [mitochondria]. Transport of L-Saccharopinate, Intracellular, no gene assigned. Closed in the default model.
- saccharopine [cytosol] -> saccharopine [extracellular]. Transport of L-Saccharopinate, Extracellular, no gene assigned. Closed in the default model.
- Sebacicacid [cytosol] <-> Sebacicacid [extracellular]. Transport of Sebacic Acid by Diffusion, no gene assigned. PMID 20086080, 16829065, 19801636, 10446294.
- Suberic Acid [cytosol] <-> Suberic Acid [extracellular]. Transport of Suberic Acid by Diffusion, no gene assigned. PMID 20086080, 16829065, 19801636, 10446294.
- ATP [cytosol] + H2O [cytosol] + Cia-5,8, Tetradecadienoic Acid [cytosol] -> ADP [cytosol] + H+ [cytosol] + Pi [cytosol] + Cia-5,8, Tetradecadienoic Acid [extracellular]. Transport of Cis-5, 8-Tetradecadienoic Acid, Active Transport, no gene assigned. PMID 24653705, 9831619, 5555776, 23104810. Closed in the default model.
- Cia-5,8, Tetradecadienoic Acid [cytosol] -> Cia-5,8, Tetradecadienoic Acid [extracellular]. Transport of Cis-5, 8-Tetradecadienoic Acid, Diffusion, no gene assigned. Closed in the default model.
- ATP [cytosol] + H2O [cytosol] + threonate [cytosol] -> ADP [cytosol] + H+ [cytosol] + Pi [cytosol] + threonate [extracellular]. Transport of L-Threonate by Active Transport, no gene assigned. PMID 10420182. Closed in the default model.
- urocanate [cytosol] <-> urocanate [extracellular]. Transport of Urocanate, no gene assigned.
- 10-HETE [endoplasmic reticulum] + ATP [endoplasmic reticulum] + H2O [endoplasmic reticulum] -> 10-HETE [cytosol] + ADP [endoplasmic reticulum] + H+ [endoplasmic reticulum] + Pi [endoplasmic reticulum]. Transport of W-Hydroxyl Arachidonic Acid, Intracellular, no gene assigned. PMID 24653705, 9831619, 5555776, 23104810. Closed in the default model.
- Acetyl Isoleucine (Chemspider Id: 9964364) [mitochondria] -> Acetyl Isoleucine (Chemspider Id: 9964364) [cytosol]. Transport of Acetyl Isoleucine, Intracellular, no gene assigned. Closed in the default model.
- Acetyl Isoleucine (Chemspider Id: 9964364) [cytosol] -> Acetyl Isoleucine (Chemspider Id: 9964364) [extracellular]. Transport of Acetyl Isoleucine, Extracellular, no gene assigned. Closed in the default model.
- N-Acetylleucine [mitochondria] -> N-Acetylleucine [cytosol]. Transport of Acetyl Leucine, Intracellular, no gene assigned. Closed in the default model.
- N-Acetylleucine [cytosol] -> N-Acetylleucine [extracellular]. Transport of Acetyl Leucine, Extracellular, no gene assigned. Closed in the default model.
- Acetylhomoserine [mitochondria] -> Acetylhomoserine [cytosol]. Transport of Acetyl Homoserine, Intracellular, no gene assigned. Closed in the default model.
- Acetylhomoserine [cytosol] -> Acetylhomoserine [extracellular]. Transport of Acetyl Homoserine, Extracellular, no gene assigned. Closed in the default model.
- Phenylacetylglycine_phacgly [cytosol] -> Phenylacetylglycine_phacgly [extracellular]. Transport of Phenylacetylglycine, Extracellular, no gene assigned. Closed in the default model.
- ATP [cytosol] + estriol [cytosol] + H2O [cytosol] -> ADP [cytosol] + estriol [extracellular] + H+ [cytosol] + Pi [cytosol]. Transport of Estriol, no gene assigned. PMID 19489700. Closed in the default model.
- P-Cresol [extracellular] -> P-Cresol [cytosol]. P-Cresol Uptake into the Liver, no gene assigned. PMID 21343587. Closed in the default model.
- trehalose [extracellular] -> trehalose [cytosol]. Transport of Trehalose, Reversible, no gene assigned. PMID 12065209. Closed in the default model.
- 16alpha-hydroxyestrone [cytosol] <-> 16alpha-hydroxyestrone [extracellular]. Transport of 16Alpha-Hydroxyestrone, no gene assigned. PMID 24870542.
- maltotetraose [extracellular] <-> maltotetraose [cytosol]. Transport of Maltotetraose, Reversible, no gene assigned. PMID 24870542.
- dihydrobiopterin [cytosol] <-> dihydrobiopterin [extracellular]. Transport of 6,7-Dihydrobiopterin, no gene assigned. PMID 24870542.
- H+ [extracellular] + Alanyl-Arginyl-Cysteine [extracellular] -> H+ [cytosol] + Alanyl-Arginyl-Cysteine [cytosol]. Transport of AlaArgCys, Extracellular, encoded by SLC15A1 or SLC15A2. Closed in the default model.
- H+ [extracellular] + Alanyl-Arginyl-Glycine [extracellular] -> H+ [cytosol] + Alanyl-Arginyl-Glycine [cytosol]. Transport of AlaArgGly, Extracellular, encoded by SLC15A1 or SLC15A2. Closed in the default model.
- H+ [extracellular] + Alanyl-Asparaginyl-Leucine [extracellular] -> H+ [cytosol] + Alanyl-Asparaginyl-Leucine [cytosol]. Transport of AlaAsnLeu, Extracellular, encoded by SLC15A1 or SLC15A2. Closed in the default model.
- H+ [extracellular] + Alanyl-Glycyl-Lysine [extracellular] -> H+ [cytosol] + Alanyl-Glycyl-Lysine [cytosol]. Transport of AlaGlyLys, Extracellular, encoded by SLC15A1 or SLC15A2. Closed in the default model.
- H+ [extracellular] + Alanyl-Histidyl-Alanine [extracellular] -> H+ [cytosol] + Alanyl-Histidyl-Alanine [cytosol]. Transport of AlaHisAla, Extracellular, encoded by SLC15A1 or SLC15A2. Closed in the default model.
- H+ [extracellular] + Alanyl-Lysine-Threonine [extracellular] -> H+ [cytosol] + Alanyl-Lysine-Threonine [cytosol]. Transport of AlaLysThr, Extracellular, encoded by SLC15A1 or SLC15A2. Closed in the default model.
- H+ [extracellular] + Arginyl-Alanyl-Alanine [extracellular] -> H+ [cytosol] + Arginyl-Alanyl-Alanine [cytosol]. Transport of ArgAlaAla, Extracellular, encoded by SLC15A1 or SLC15A2. Closed in the default model.
- H+ [extracellular] + Arginyl-Alanine-Phenylalanine [extracellular] -> H+ [cytosol] + Arginyl-Alanine-Phenylalanine [cytosol]. Transport of ArgAlaPhe, Extracellular, encoded by SLC15A1 or SLC15A2. Closed in the default model.
- H+ [extracellular] + Arginyl-Alanyl-Threonine [extracellular] -> H+ [cytosol] + Arginyl-Alanyl-Threonine [cytosol]. Transport of ArgAlaThr, Extracellular, encoded by SLC15A1 or SLC15A2. Closed in the default model.
- H+ [extracellular] + Arginyl-Arginine [extracellular] -> H+ [cytosol] + Arginyl-Arginine [cytosol]. Transport of ArgArg, Extracellular, encoded by SLC15A1 or SLC15A2. Closed in the default model.
- H+ [extracellular] + Arginyl-Arginyl-Lysine [extracellular] -> H+ [cytosol] + Arginyl-Arginyl-Lysine [cytosol]. Transport of ArgArgLys, Extracellular, encoded by SLC15A1 or SLC15A2. Closed in the default model.
- H+ [extracellular] + Arginyl-Arginyl-Metheonine [extracellular] -> H+ [cytosol] + Arginyl-Arginyl-Metheonine [cytosol]. Transport of ArgArgMet, Extracellular, encoded by SLC15A1 or SLC15A2. Closed in the default model.
- H+ [extracellular] + Arginyl-Cystinyl-Glycine [extracellular] <-> H+ [cytosol] + Arginyl-Cystinyl-Glycine [cytosol]. Transport of ArgCysGly, Extracellular, encoded by SLC15A1 or SLC15A2.
- H+ [extracellular] + Arginyl-Cystinyl-Serine [extracellular] -> H+ [cytosol] + Arginyl-Cystinyl-Serine [cytosol]. Transport of ArgCysSer, Extracellular, encoded by SLC15A1 or SLC15A2. Closed in the default model.
- H+ [extracellular] + Arginyl-Glutamyl-Glutamate [extracellular] -> H+ [cytosol] + Arginyl-Glutamyl-Glutamate [cytosol]. Transport of ArgGluGlu, Extracellular, encoded by SLC15A1 or SLC15A2. Closed in the default model.
- H+ [extracellular] + Arginyl-Glutamyl-Proline [extracellular] -> H+ [cytosol] + Arginyl-Glutamyl-Proline [cytosol]. Transport of ArgGluPro, Extracellular, encoded by SLC15A1 or SLC15A2. Closed in the default model.
- H+ [extracellular] + Arginyl-Glycyl-Glycine [extracellular] -> H+ [cytosol] + Arginyl-Glycyl-Glycine [cytosol]. Transport of ArgGlyGly, Extracellular, encoded by SLC15A1 or SLC15A2. Closed in the default model.
- H+ [extracellular] + Arginyl-Histidyl-Threonine [extracellular] -> H+ [cytosol] + Arginyl-Histidyl-Threonine [cytosol]. Transport of ArgHisThr, Extracellular, encoded by SLC15A1 or SLC15A2. Closed in the default model.
- H+ [extracellular] + Arginyl-Leucyl-Phenylalanine [extracellular] -> H+ [cytosol] + Arginyl-Leucyl-Phenylalanine [cytosol]. Transport of ArgLeuPhe, Extracellular, encoded by SLC15A1 or SLC15A2. Closed in the default model.
- H+ [extracellular] + Arginyl-Lysyl-Aspartate [extracellular] -> H+ [cytosol] + Arginyl-Lysyl-Aspartate [cytosol]. Transport of ArgLysAsp, Extracellular, encoded by SLC15A1 or SLC15A2. Closed in the default model.
- H+ [extracellular] + Arginyl-Phenylalanine-Arginine [extracellular] -> H+ [cytosol] + Arginyl-Phenylalanine-Arginine [cytosol]. Transport of ArgPheArg, Extracellular, encoded by SLC15A1 or SLC15A2. Closed in the default model.
- H+ [extracellular] + Arginyl-Prolyl-Methionine [extracellular] -> H+ [cytosol] + Arginyl-Prolyl-Methionine [cytosol]. Transport of ArgProMet, Extracellular, encoded by SLC15A1 or SLC15A2. Closed in the default model.
- H+ [extracellular] + Arginyl-Prolyl-Threonine [extracellular] -> H+ [cytosol] + Arginyl-Prolyl-Threonine [cytosol]. Transport of ArgProThr, Extracellular, encoded by SLC15A1 or SLC15A2. Closed in the default model.
- H+ [extracellular] + Arginyl-Seryl-Serine [extracellular] -> H+ [cytosol] + Arginyl-Seryl-Serine [cytosol]. Transport of ArgSerSer, Extracellular, encoded by SLC15A1 or SLC15A2. Closed in the default model.
- H+ [extracellular] + Argtyrval [extracellular] -> H+ [cytosol] + Argtyrval [cytosol]. Transport of ArgtyrVal, Extracellular, encoded by SLC15A1 or SLC15A2. Closed in the default model.
- H+ [extracellular] + Arginyl-Valyl-Cysteine [extracellular] -> H+ [cytosol] + Arginyl-Valyl-Cysteine [cytosol]. Transport of ArgValCys, Extracellular, encoded by SLC15A1 or SLC15A2. Closed in the default model.
- H+ [extracellular] + Arginyl-Valyl-Tryptophan [extracellular] -> H+ [cytosol] + Arginyl-Valyl-Tryptophan [cytosol]. Transport of ArgValTrp, Extracellular, encoded by SLC15A1 or SLC15A2. Closed in the default model.
- H+ [extracellular] + Asparaginyl-Asparaginyl-Arginine [extracellular] -> H+ [cytosol] + Asparaginyl-Asparaginyl-Arginine [cytosol]. Transport of AsnAsnArg, Extracellular, encoded by SLC15A1 or SLC15A2. Closed in the default model.
- H+ [extracellular] + Asparaginyl-Cysteinyl-Cysteine [extracellular] -> H+ [cytosol] + Asparaginyl-Cysteinyl-Cysteine [cytosol]. Transport of AsnCysCys, Extracellular, encoded by SLC15A1 or SLC15A2. Closed in the default model.
- H+ [extracellular] + Asparaginyl-Methionyl-Proline [extracellular] -> H+ [cytosol] + Asparaginyl-Methionyl-Proline [cytosol]. Transport of AsnMetPro, Extracellular, encoded by SLC15A1 or SLC15A2. Closed in the default model.
- H+ [extracellular] + Asparaginyl-Phenylalanyl-Aspartate [extracellular] -> H+ [cytosol] + Asparaginyl-Phenylalanyl-Aspartate [cytosol]. Transport of AsnPheAsp, Extracellular, encoded by SLC15A1 or SLC15A2. Closed in the default model.
- H+ [extracellular] + Asparaginyl-Phenylalanyl-Cysteine [extracellular] -> H+ [cytosol] + Asparaginyl-Phenylalanyl-Cysteine [cytosol]. Transport of AsnPheCys, Extracellular, encoded by SLC15A1 or SLC15A2. Closed in the default model.
- H+ [extracellular] + Asparaginyl-Tyrosyl-Glycine [extracellular] -> H+ [cytosol] + Asparaginyl-Tyrosyl-Glycine [cytosol]. Transport of AsntyrGly, Extracellular, encoded by SLC15A1 or SLC15A2. Closed in the default model.
- H+ [extracellular] + Asparaginyl-Tyrosyl-Phenylalanine [extracellular] -> H+ [cytosol] + Asparaginyl-Tyrosyl-Phenylalanine [cytosol]. Transport of AsntyrPhe, Extracellular, encoded by SLC15A1 or SLC15A2. Closed in the default model.
- H+ [extracellular] + Asparaginyl-Tyrosyl-Threonine [extracellular] -> H+ [cytosol] + Asparaginyl-Tyrosyl-Threonine [cytosol]. Transport of AsntyrThr, Extracellular, encoded by SLC15A1 or SLC15A2. Closed in the default model.
- H+ [extracellular] + Asparaginyl-Alanyl-Arginine [extracellular] -> H+ [cytosol] + Asparaginyl-Alanyl-Arginine [cytosol]. Transport of AspAlaArg, Extracellular, encoded by SLC15A1 or SLC15A2. Closed in the default model.
- H+ [extracellular] + Aspartyl-Asparaginyl-Glutamate [extracellular] -> H+ [cytosol] + Aspartyl-Asparaginyl-Glutamate [cytosol]. Transport of AspAsnGlu, Extracellular, encoded by SLC15A1 or SLC15A2. Closed in the default model.
- H+ [extracellular] + Aspartyl-Glutamate [extracellular] -> H+ [cytosol] + Aspartyl-Glutamate [cytosol]. Transport of AspGlu, Extracellular, encoded by SLC15A1 or SLC15A2. Closed in the default model.
- H+ [extracellular] + Aspartyl-Glutamyl-Proline [extracellular] -> H+ [cytosol] + Aspartyl-Glutamyl-Proline [cytosol]. Transport of AspGluPro, Extracellular, encoded by SLC15A1 or SLC15A2. Closed in the default model.
- H+ [extracellular] + Aspartyl-Glutamyl-Tryptophan [extracellular] -> H+ [cytosol] + Aspartyl-Glutamyl-Tryptophan [cytosol]. Transport of AspGluTrp, Extracellular, encoded by SLC15A1 or SLC15A2. Closed in the default model.
- H+ [extracellular] + Aspartyl-Histidyl-Cysteine [extracellular] -> H+ [cytosol] + Aspartyl-Histidyl-Cysteine [cytosol]. Transport of AspHisCys, Extracellular, encoded by SLC15A1 or SLC15A2. Closed in the default model.
- H+ [extracellular] + Aspartyl-Histidyl-Proline [extracellular] -> H+ [cytosol] + Aspartyl-Histidyl-Proline [cytosol]. Transport of AspHisPro, Extracellular, encoded by SLC15A1 or SLC15A2. Closed in the default model.
- H+ [extracellular] + Aspartyl-Lysyl-Glutamate [extracellular] -> H+ [cytosol] + Aspartyl-Lysyl-Glutamate [cytosol]. Transport of AspLysGlu, Extracellular, encoded by SLC15A1 or SLC15A2. Closed in the default model.
- H+ [extracellular] + Aspartyl-Lysyl-Histidine [extracellular] -> H+ [cytosol] + Aspartyl-Lysyl-Histidine [cytosol]. Transport of AspLysHis, Extracellular, encoded by SLC15A1 or SLC15A2. Closed in the default model.
- H+ [extracellular] + Aspartyl-Methionyl-Aspartate [extracellular] -> H+ [cytosol] + Aspartyl-Methionyl-Aspartate [cytosol]. Transport of AspMetAsp, Extracellular, encoded by SLC15A1 or SLC15A2. Closed in the default model.
- H+ [extracellular] + Aspartyl-Prolyl-Lysine [extracellular] -> H+ [cytosol] + Aspartyl-Prolyl-Lysine [cytosol]. Transport of AspProLys, Extracellular, encoded by SLC15A1 or SLC15A2. Closed in the default model.
- H+ [extracellular] + Aspartyl-Valyl-Asparagine [extracellular] -> H+ [cytosol] + Aspartyl-Valyl-Asparagine [cytosol]. Transport of AspValAsn, Extracellular, encoded by SLC15A1 or SLC15A2. Closed in the default model.
- H+ [extracellular] + Cystyl-Asparaginyl-Methionine [extracellular] -> H+ [cytosol] + Cystyl-Asparaginyl-Methionine [cytosol]. Transport of CysAsnMet, Extracellular, encoded by SLC15A1 or SLC15A2. Closed in the default model.
- H+ [extracellular] + Cystyl-Aspartyl-Phenylalanine [extracellular] -> H+ [cytosol] + Cystyl-Aspartyl-Phenylalanine [cytosol]. Transport of CysAspPhe, Extracellular, encoded by SLC15A1 or SLC15A2. Closed in the default model.
- H+ [extracellular] + Cystyl-Cysteine [extracellular] -> H+ [cytosol] + Cystyl-Cysteine [cytosol]. Transport of CysCys, Extracellular, encoded by SLC15A1 or SLC15A2. Closed in the default model.
- H+ [extracellular] + Cystyl-Glutaminyl-Methionine [extracellular] -> H+ [cytosol] + Cystyl-Glutaminyl-Methionine [cytosol]. Transport of CysGlnMet, Extracellular, encoded by SLC15A1 or SLC15A2. Closed in the default model.
- H+ [extracellular] + Cystyl-Glutamyl-Histidine [extracellular] -> H+ [cytosol] + Cystyl-Glutamyl-Histidine [cytosol]. Transport of CysGluHis, Extracellular, encoded by SLC15A1 or SLC15A2. Closed in the default model.
- H+ [extracellular] + Cystyl-Glutamyl-Tryptophan [extracellular] -> H+ [cytosol] + Cystyl-Glutamyl-Tryptophan [cytosol]. Transport of CysGluTrp, Extracellular, encoded by SLC15A1 or SLC15A2. Closed in the default model.
- H+ [extracellular] + Cystyl-Leucyl-Threonine [extracellular] -> H+ [cytosol] + Cystyl-Leucyl-Threonine [cytosol]. Transport of CysLeuThr, Extracellular, encoded by SLC15A1 or SLC15A2. Closed in the default model.
- H+ [extracellular] + Cystyl-Seryl-Methionine [extracellular] -> H+ [cytosol] + Cystyl-Seryl-Methionine [cytosol]. Transport of CysSerMet, Extracellular, encoded by SLC15A1 or SLC15A2. Closed in the default model.
- H+ [extracellular] + Cystyl-Tyrosyl-Asparagine [extracellular] -> H+ [cytosol] + Cystyl-Tyrosyl-Asparagine [cytosol]. Transport of CystyrAsn, Extracellular, encoded by SLC15A1 or SLC15A2. Closed in the default model.
- H+ [extracellular] + Glutaminyl-Asparaginyl-Glutamine [extracellular] -> H+ [cytosol] + Glutaminyl-Asparaginyl-Glutamine [cytosol]. Transport of GlnAsnGln, Extracellular, encoded by SLC15A1 or SLC15A2. Closed in the default model.
- H+ [extracellular] + Glutaminyl-Histidyl-Histidine [extracellular] -> H+ [cytosol] + Glutaminyl-Histidyl-Histidine [cytosol]. Transport of GlnHisHis, Extracellular, encoded by SLC15A1 or SLC15A2. Closed in the default model.
- H+ [extracellular] + Glutaminyl-Histidyl-Lysine [extracellular] -> H+ [cytosol] + Glutaminyl-Histidyl-Lysine [cytosol]. Transport of GlnHisLys, Extracellular, encoded by SLC15A1 or SLC15A2. Closed in the default model.
- H+ [extracellular] + Glutaminyl-Lysyl-Lysine [extracellular] -> H+ [cytosol] + Glutaminyl-Lysyl-Lysine [cytosol]. Transport of GlnLysLys, Extracellular, encoded by SLC15A1 or SLC15A2. Closed in the default model.
- H+ [extracellular] + Glutaminyl-Lysyl-Tryptophan [extracellular] -> H+ [cytosol] + Glutaminyl-Lysyl-Tryptophan [cytosol]. Transport of GlnLysTrp, Extracellular, encoded by SLC15A1 or SLC15A2. Closed in the default model.
- H+ [extracellular] + Glutaminyl-Prolyl-Glutamate [extracellular] -> H+ [cytosol] + Glutaminyl-Prolyl-Glutamate [cytosol]. Transport of GlnProGlu, Extracellular, encoded by SLC15A1 or SLC15A2. Closed in the default model.
- H+ [extracellular] + Glutaminyl-Tryptophanyl-Glutamate [extracellular] -> H+ [cytosol] + Glutaminyl-Tryptophanyl-Glutamate [cytosol]. Transport of GlnTrpGlu, Extracellular, encoded by SLC15A1 or SLC15A2. Closed in the default model.
- H+ [extracellular] + Glutaminyl-Tyrosyl-Leucine [extracellular] -> H+ [cytosol] + Glutaminyl-Tyrosyl-Leucine [cytosol]. Transport of GlntyrLeu, Extracellular, encoded by SLC15A1 or SLC15A2. Closed in the default model.
- H+ [extracellular] + Glutaminyl-Arginyl-Leucine [extracellular] -> H+ [cytosol] + Glutaminyl-Arginyl-Leucine [cytosol]. Transport of GluArgLeu, Extracellular, encoded by SLC15A1 or SLC15A2. Closed in the default model.
- H+ [extracellular] + Glutaminyl-Asparaginyl-Leucine [extracellular] -> H+ [cytosol] + Glutaminyl-Asparaginyl-Leucine [cytosol]. Transport of GluAsnLeu, Extracellular, encoded by SLC15A1 or SLC15A2. Closed in the default model.
- H+ [extracellular] + Glutamyl-Glutamate [extracellular] -> H+ [cytosol] + Glutamyl-Glutamate [cytosol]. Transport of GluGlu, Extracellular, encoded by SLC15A1 or SLC15A2. Closed in the default model.
- H+ [extracellular] + Glutamyl-Isoleucyl-Lysine [extracellular] -> H+ [cytosol] + Glutamyl-Isoleucyl-Lysine [cytosol]. Transport of GluIleLys, Extracellular, encoded by SLC15A1 or SLC15A2. Closed in the default model.
- H+ [extracellular] + Glutamyl-Leucine [extracellular] -> H+ [cytosol] + Glutamyl-Leucine [cytosol]. Transport of GluLeu, Extracellular, encoded by SLC15A1 or SLC15A2. Closed in the default model.
- H+ [extracellular] + Glutamyl-Methionine [extracellular] -> H+ [cytosol] + Glutamyl-Methionine [cytosol]. Transport of GluMet, Extracellular, encoded by SLC15A1 or SLC15A2. Closed in the default model.
- H+ [extracellular] + Glutamyl-Methioninyl-Histidine [extracellular] -> H+ [cytosol] + Glutamyl-Methioninyl-Histidine [cytosol]. Transport of GluMetHis, Extracellular, encoded by SLC15A1 or SLC15A2. Closed in the default model.
- H+ [extracellular] + Glutamyl-Threonine [extracellular] -> H+ [cytosol] + Glutamyl-Threonine [cytosol]. Transport of GluThr, Extracellular, encoded by SLC15A1 or SLC15A2. Closed in the default model.
- H+ [extracellular] + Glutamyl-Threonyl-Lysine [extracellular] -> H+ [cytosol] + Glutamyl-Threonyl-Lysine [cytosol]. Transport of GluThrLys, Extracellular, encoded by SLC15A1 or SLC15A2. Closed in the default model.
- H+ [extracellular] + Glutamyl-Tryptophanyl-Alanine [extracellular] -> H+ [cytosol] + Glutamyl-Tryptophanyl-Alanine [cytosol]. Transport of GluTrpAla, Extracellular, encoded by SLC15A1 or SLC15A2. Closed in the default model.
- H+ [extracellular] + Glycyl-Histidyl-Asparagine [extracellular] -> H+ [cytosol] + Glycyl-Histidyl-Asparagine [cytosol]. Transport of GlyHisAsn, Extracellular, encoded by SLC15A1 or SLC15A2. Closed in the default model.
- H+ [extracellular] + Glycyl-Histidyl-Lysine [extracellular] -> H+ [cytosol] + Glycyl-Histidyl-Lysine [cytosol]. Transport of GlyHisLys, Extracellular, encoded by SLC15A1 or SLC15A2. Closed in the default model.
- H+ [extracellular] + Glycyl-Lysyl-Cysteine [extracellular] -> H+ [cytosol] + Glycyl-Lysyl-Cysteine [cytosol]. Transport of GlyLysCys, Extracellular, encoded by SLC15A1 or SLC15A2. Closed in the default model.
- H+ [extracellular] + Glycyl-Lysyl-Phenylalanine [extracellular] -> H+ [cytosol] + Glycyl-Lysyl-Phenylalanine [cytosol]. Transport of GlyLysPhe, Extracellular, encoded by SLC15A1 or SLC15A2. Closed in the default model.
- H+ [extracellular] + Glycyl-Tyrosyl-Lysine [extracellular] -> H+ [cytosol] + Glycyl-Tyrosyl-Lysine [cytosol]. Transport of GlytyrLys, Extracellular, encoded by SLC15A1 or SLC15A2. Closed in the default model.
- H+ [extracellular] + Glycyl-Valyl-Histidine [extracellular] -> H+ [cytosol] + Glycyl-Valyl-Histidine [cytosol]. Transport of GlyValHis, Extracellular, encoded by SLC15A1 or SLC15A2. Closed in the default model.
- H+ [extracellular] + Histidyl-Arginyl-Cysteine [extracellular] -> H+ [cytosol] + Histidyl-Arginyl-Cysteine [cytosol]. Transport of HisArgCys, Extracellular, encoded by SLC15A1 or SLC15A2. Closed in the default model.
- H+ [extracellular] + Histidyl-Arginyl-Serine [extracellular] -> H+ [cytosol] + Histidyl-Arginyl-Serine [cytosol]. Transport of HisArgSer, Extracellular, encoded by SLC15A1 or SLC15A2. Closed in the default model.
- H+ [extracellular] + Histidyl-Aspartate [extracellular] -> H+ [cytosol] + Histidyl-Aspartate [cytosol]. Transport of HisAsp, Extracellular, encoded by SLC15A1 or SLC15A2. Closed in the default model.
- H+ [extracellular] + Histidyl-Cystyl-Cysteine [extracellular] -> H+ [cytosol] + Histidyl-Cystyl-Cysteine [cytosol]. Transport of HisCysCys, Extracellular, encoded by SLC15A1 or SLC15A2. Closed in the default model.
- H+ [extracellular] + Histidyl-Glutaminyl-Alanine [extracellular] -> H+ [cytosol] + Histidyl-Glutaminyl-Alanine [cytosol]. Transport of HisGlnAla, Extracellular, encoded by SLC15A1 or SLC15A2. Closed in the default model.
- H+ [extracellular] + Histidyl-Glutamate [extracellular] -> H+ [cytosol] + Histidyl-Glutamate [cytosol]. Transport of HisGlu, Extracellular, encoded by SLC15A1 or SLC15A2. Closed in the default model.
- H+ [extracellular] + Histidyl-Glutamyl-Glutamine [extracellular] -> H+ [cytosol] + Histidyl-Glutamyl-Glutamine [cytosol]. Transport of HisGluGln, Extracellular, encoded by SLC15A1 or SLC15A2. Closed in the default model.
- H+ [extracellular] + Histidyl-Lysyl-Lysine [extracellular] -> H+ [cytosol] + Histidyl-Lysyl-Lysine [cytosol]. Transport of HisGlyLys, Extracellular, encoded by SLC15A1 or SLC15A2. Closed in the default model.
- H+ [extracellular] + Histidyl-Histidyl-Lysine [extracellular] -> H+ [cytosol] + Histidyl-Histidyl-Lysine [cytosol]. Transport of HisHisLys, Extracellular, encoded by SLC15A1 or SLC15A2. Closed in the default model.
- H+ [extracellular] + Histidyl-Lysyl-Alanine [extracellular] -> H+ [cytosol] + Histidyl-Lysyl-Alanine [cytosol]. Transport of HisLysAla, Extracellular, encoded by SLC15A1 or SLC15A2. Closed in the default model.
- H+ [extracellular] + Histidyl-Lysyl-Glutamate [extracellular] -> H+ [cytosol] + Histidyl-Lysyl-Glutamate [cytosol]. Transport of HisLysGlu, Extracellular, encoded by SLC15A1 or SLC15A2. Closed in the default model.
- H+ [extracellular] + Histidyl-Lysyl-Isoleucine [extracellular] -> H+ [cytosol] + Histidyl-Lysyl-Isoleucine [cytosol]. Transport of HisLysIle, Extracellular, encoded by SLC15A1 or SLC15A2. Closed in the default model.
- H+ [extracellular] + Histidyl-Lysyl-Threonine [extracellular] -> H+ [cytosol] + Histidyl-Lysyl-Threonine [cytosol]. Transport of HisLysThr, Extracellular, encoded by SLC15A1 or SLC15A2. Closed in the default model.
- H+ [extracellular] + Histidyl-Lysyl-Valine [extracellular] -> H+ [cytosol] + Histidyl-Lysyl-Valine [cytosol]. Transport of HisLysVal, Extracellular, encoded by SLC15A1 or SLC15A2. Closed in the default model.
- H+ [extracellular] + Histidyl-Methionine [extracellular] -> H+ [cytosol] + Histidyl-Methionine [cytosol]. Transport of HisMet, Extracellular, encoded by SLC15A1 or SLC15A2. Closed in the default model.
- H+ [extracellular] + Histidyl-Methionyl-Glutamine [extracellular] -> H+ [cytosol] + Histidyl-Methionyl-Glutamine [cytosol]. Transport of HisMetGln, Extracellular, encoded by SLC15A1 or SLC15A2. Closed in the default model.
- H+ [extracellular] + Histidyl-Phenylalanyl-Arginine [extracellular] -> H+ [cytosol] + Histidyl-Phenylalanyl-Arginine [cytosol]. Transport of HisPheArg, Extracellular, encoded by SLC15A1 or SLC15A2. Closed in the default model.
- H+ [extracellular] + Histidyl-Prolyl-Lysine [extracellular] -> H+ [cytosol] + Histidyl-Prolyl-Lysine [cytosol]. Transport of HisProLys, Extracellular, encoded by SLC15A1 or SLC15A2. Closed in the default model.
- H+ [extracellular] + Histidyl-Tryptophanyl-Histidine [extracellular] -> H+ [cytosol] + Histidyl-Tryptophanyl-Histidine [cytosol]. Transport of HisTrpHis, Extracellular, encoded by SLC15A1 or SLC15A2. Closed in the default model.
- H+ [extracellular] + Isoleucyl-Arginyl-Isoleucine [extracellular] -> H+ [cytosol] + Isoleucyl-Arginyl-Isoleucine [cytosol]. Transport of IleArgIle, Extracellular, encoded by SLC15A1 or SLC15A2. Closed in the default model.
- H+ [extracellular] + Isoleucyl-Asparaginyl-Histidine [extracellular] -> H+ [cytosol] + Isoleucyl-Asparaginyl-Histidine [cytosol]. Transport of IleAsnHis, Extracellular, encoded by SLC15A1 or SLC15A2. Closed in the default model.
- H+ [extracellular] + Isolecyl-Aspartate [extracellular] -> H+ [cytosol] + Isolecyl-Aspartate [cytosol]. Transport of IleAsp, Extracellular, encoded by SLC15A1 or SLC15A2. Closed in the default model.
- H+ [extracellular] + Isolecyl-Glutaminyl-Glutamate [extracellular] -> H+ [cytosol] + Isolecyl-Glutaminyl-Glutamate [cytosol]. Transport of IleGlnGlu, Extracellular, encoded by SLC15A1 or SLC15A2. Closed in the default model.
- H+ [extracellular] + Isolecyl-Glycyl-Arginine [extracellular] -> H+ [cytosol] + Isolecyl-Glycyl-Arginine [cytosol]. Transport of IleGlyArg, Extracellular, encoded by SLC15A1 or SLC15A2. Closed in the default model.
- H+ [extracellular] + Isolecyl-Prolyl-Lysine [extracellular] -> H+ [cytosol] + Isolecyl-Prolyl-Lysine [cytosol]. Transport of IleProLys, Extracellular, encoded by SLC15A1 or SLC15A2. Closed in the default model.
- H+ [extracellular] + Isolecyl-Seryl-Arginine [extracellular] -> H+ [cytosol] + Isolecyl-Seryl-Arginine [cytosol]. Transport of IleSerArg, Extracellular, encoded by SLC15A1 or SLC15A2. Closed in the default model.
- H+ [extracellular] + Isolecyl-Tryptophanyl-Tyrosine [extracellular] -> H+ [cytosol] + Isolecyl-Tryptophanyl-Tyrosine [cytosol]. Transport of IleTrptyr, Extracellular, encoded by SLC15A1 or SLC15A2. Closed in the default model.
- H+ [extracellular] + Leucyl-Alanyl-Arginine [extracellular] -> H+ [cytosol] + Leucyl-Alanyl-Arginine [cytosol]. Transport of LeuAlaArg, Extracellular, encoded by SLC15A1 or SLC15A2. Closed in the default model.
- H+ [extracellular] + Leucyl-Asparaginyl-Aspartate [extracellular] -> H+ [cytosol] + Leucyl-Asparaginyl-Aspartate [cytosol]. Transport of LeuAsnAsp, Extracellular, encoded by SLC15A1 or SLC15A2. Closed in the default model.
- H+ [extracellular] + Leucyl-Aspartyl-Lysine [extracellular] -> H+ [cytosol] + Leucyl-Aspartyl-Lysine [cytosol]. Transport of LeuAspLys, Extracellular, encoded by SLC15A1 or SLC15A2. Closed in the default model.
- H+ [extracellular] + Leucyl-Leucyl-Tryptophan [extracellular] -> H+ [cytosol] + Leucyl-Leucyl-Tryptophan [cytosol]. Transport of LeuLeuTrp, Extracellular, encoded by SLC15A1 or SLC15A2. Closed in the default model.
- H+ [extracellular] + Leucyl-Proline [extracellular] -> H+ [cytosol] + Leucyl-Proline [cytosol]. Transport of LeuPro, Extracellular, encoded by SLC15A1 or SLC15A2. Closed in the default model.
- H+ [extracellular] + Leucyl-Prolyl-Arginine [extracellular] -> H+ [cytosol] + Leucyl-Prolyl-Arginine [cytosol]. Transport of LeuProArg, Extracellular, encoded by SLC15A1 or SLC15A2. Closed in the default model.
- H+ [extracellular] + Leucyl-Seryl-Tryptophan [extracellular] -> H+ [cytosol] + Leucyl-Seryl-Tryptophan [cytosol]. Transport of LeuSerTrp, Extracellular, encoded by SLC15A1 or SLC15A2. Closed in the default model.
- H+ [extracellular] + Leucyl-Tryptophan [extracellular] -> H+ [cytosol] + Leucyl-Tryptophan [cytosol]. Transport of LeuTrp, Extracellular, encoded by SLC15A1 or SLC15A2. Closed in the default model.
- H+ [extracellular] + Leucyl-Tryptophanyl-Arginine [extracellular] -> H+ [cytosol] + Leucyl-Tryptophanyl-Arginine [cytosol]. Transport of LeuTrpArg, Extracellular, encoded by SLC15A1 or SLC15A2. Closed in the default model.
- H+ [extracellular] + Leucyl-Tyrosyl-Tyrosine [extracellular] -> H+ [cytosol] + Leucyl-Tyrosyl-Tyrosine [cytosol]. Transport of Leutyrtyr, Extracellular, encoded by SLC15A1 or SLC15A2. Closed in the default model.
- H+ [extracellular] + Leucyl-Valine [extracellular] -> H+ [cytosol] + Leucyl-Valine [cytosol]. Transport of LeuVal, Extracellular, encoded by SLC15A1 or SLC15A2. Closed in the default model.

Subsystem: Transport reactions